Acidovorax_sp__Leaf84_SEED_model (roschlec/phdproject): Reactions with no subsystem (part 3 of 4)
Organism: Acidovorax sp. Leaf84
506 reactions and 395 genes.

- 2 H+ + phosphatidylserine ditetradecanoyl <-> CO2 + phosphatidylethanolamine ditetradecanoyl in the cytosol_0. Phosphatidylserine decarboxylase (n-C14:0) (EC 4.1.1.65), encoded by fig|1736240.5.peg.1321.
- ATP + 1,2-Diacyl-sn-glycerol ditetradecanoyl <-> ADP + 1,2-ditetradecanoyl-sn-glycerol 3-phosphate in the cytosol_0. diacylglycerol kinase (n-C14:0) (EC 2.7.1.107), encoded by fig|1736240.5.peg.4433.
- ATP + CoA + octadecenoate -> PPi + AMP + Octadecenoyl-CoA in the cytosol_0. fatty-acid--CoA ligase (octadecenoate), encoded by fig|1736240.5.peg.1174 or fig|1736240.5.peg.762 or fig|1736240.5.peg.1896 or fig|1736240.5.peg.80 or fig|1736240.5.peg.76 or fig|1736240.5.peg.5016 or fig|1736240.5.peg.213 or fig|1736240.5.peg.2657 or fig|1736240.5.peg.253 or fig|1736240.5.peg.1510 or fig|1736240.5.peg.1781 or fig|1736240.5.peg.1674 or fig|1736240.5.peg.3088.
- ATP + 1,2-Diacyl-sn-glycerol didodecanoyl <-> ADP + 1,2-didodecanoyl-sn-glycerol 3-phosphate in the cytosol_0. diacylglycerol kinase (n-C12:0) (EC 2.7.1.107), encoded by fig|1736240.5.peg.4433.
- Malonyl-acyl-carrierprotein- + 7-methyl-octanoyl-ACP -> CO2 + ACP + 9-methyl-3-oxo-decanoyl-ACP in the cytosol_0. 7-methyl-octanoyl-ACP:malonyl-[acyl-carrier-protein] C-acyltransferase (decarboxylating) (EC 2.3.1.0), encoded by (fig|1736240.5.peg.4237 or fig|1736240.5.peg.1836) and fig|1736240.5.peg.4233.
- NADPH + H+ + 9-methyl-3-oxo-decanoyl-ACP <-> NADP + 9-methyl-3-hydroxy-decanoyl-ACP in the cytosol_0. 9-methyl-3-oxo-decanoyl-ACP:NADP+ oxidoreductase (EC 1.1.1.0), encoded by fig|1736240.5.peg.1493 or fig|1736240.5.peg.1722 or fig|1736240.5.peg.1507 or fig|1736240.5.peg.2498 or fig|1736240.5.peg.1514 or fig|1736240.5.peg.1798 or fig|1736240.5.peg.1138 or fig|1736240.5.peg.4235 or fig|1736240.5.peg.1351 or fig|1736240.5.peg.1504 or fig|1736240.5.peg.173 or fig|1736240.5.peg.3247 or fig|1736240.5.peg.84 or fig|1736240.5.peg.3043 or fig|1736240.5.peg.1506 or fig|1736240.5.peg.4185 or fig|1736240.5.peg.675.
- 9-methyl-3-hydroxy-decanoyl-ACP -> 9-methyl-trans-dec-2-enoyl-ACP + H2O in the cytosol_0. 9-methyl-3-hydroxy-decanoyl-ACP hydro-lyase (EC 4.2.1.0), encoded by unknown gene.
- NADH + H+ + 9-methyl-trans-dec-2-enoyl-ACP -> NAD + 9-methyl-decanoyl-ACP in the cytosol_0. 9-methyl-trans-dec-2-enoyl-ACP:NAD+ oxidoreductase (A-specific) (EC 1.3.1.0), encoded by fig|1736240.5.peg.1998.
- Malonyl-acyl-carrierprotein- + 9-methyl-decanoyl-ACP -> CO2 + ACP + 11-methyl-3-oxo-dodecanoyl-ACP in the cytosol_0. 9-methyl-decanoyl-ACP:malonyl-[acyl-carrier-protein] C-acyltransferase (decarboxylating) (EC 2.3.1.0), encoded by fig|1736240.5.peg.4233 and (fig|1736240.5.peg.1836 or fig|1736240.5.peg.4237).
- NADPH + H+ + 11-methyl-3-oxo-dodecanoyl-ACP <-> NADP + 11-methyl-3-hydroxy-dodecanoyl-ACP in the cytosol_0. 11-methyl-3-oxo-dodecanoyl-ACP:NADP+ oxidoreductase (EC 1.1.1.0), encoded by fig|1736240.5.peg.1722 or fig|1736240.5.peg.1493 or fig|1736240.5.peg.2498 or fig|1736240.5.peg.1507 or fig|1736240.5.peg.1514 or fig|1736240.5.peg.4235 or fig|1736240.5.peg.1138 or fig|1736240.5.peg.1798 or fig|1736240.5.peg.1504 or fig|1736240.5.peg.1351 or fig|1736240.5.peg.173 or fig|1736240.5.peg.84 or fig|1736240.5.peg.1506 or fig|1736240.5.peg.3043 or fig|1736240.5.peg.3247 or fig|1736240.5.peg.4185 or fig|1736240.5.peg.675.
- 11-methyl-3-hydroxy-dodecanoyl-ACP -> 11-methyl-trans-dodec-2-enoyl-ACP + H2O in the cytosol_0. 11-methyl-3-hydroxy-dodecanoyl-ACP hydro-lyase (EC 4.2.1.0), encoded by unknown gene.
- NADH + H+ + 11-methyl-trans-dodec-2-enoyl-ACP -> NAD + 11-methyl-dodecanoyl-ACP in the cytosol_0. 11-methyl-trans-dodec-2-enoyl-ACP:NAD+ oxidoreductase (A-specific) (EC 1.3.1.0), encoded by fig|1736240.5.peg.1998.
- Malonyl-acyl-carrierprotein- + 11-methyl-dodecanoyl-ACP -> CO2 + ACP + 13-methyl-3-oxo-tetra-decanoyl-ACP in the cytosol_0. 11-methyl-dodecanoyl-ACP:malonyl-[acyl-carrier-protein] C-acyltransferase (decarboxylating) (EC 2.3.1.0), encoded by (fig|1736240.5.peg.4237 or fig|1736240.5.peg.1836) and fig|1736240.5.peg.4233.
- NADPH + H+ + 13-methyl-3-oxo-tetra-decanoyl-ACP <-> NADP + 13-methyl-3-hydroxy-tetra-decanoyl-ACP in the cytosol_0. 13-methyl-3-oxo-tetra-decanoyl-ACP:NADP+ oxidoreductase (EC 1.1.1.0), encoded by fig|1736240.5.peg.1514 or fig|1736240.5.peg.1507 or fig|1736240.5.peg.2498 or fig|1736240.5.peg.1493 or fig|1736240.5.peg.1722 or fig|1736240.5.peg.675 or fig|1736240.5.peg.4185 or fig|1736240.5.peg.3247 or fig|1736240.5.peg.3043 or fig|1736240.5.peg.1506 or fig|1736240.5.peg.84 or fig|1736240.5.peg.173 or fig|1736240.5.peg.1504 or fig|1736240.5.peg.1351 or fig|1736240.5.peg.1138 or fig|1736240.5.peg.1798 or fig|1736240.5.peg.4235.
- 13-methyl-3-hydroxy-tetra-decanoyl-ACP -> 13-methyl-trans-tetra-dec-2-enoyl-ACP + H2O in the cytosol_0. 13-methyl-3-hydroxy-tetra-decanoyl-ACP hydro-lyase (EC 4.2.1.0), encoded by unknown gene.
- NADH + H+ + 13-methyl-trans-tetra-dec-2-enoyl-ACP -> NAD + 13-methyl-tetra-decanoyl-ACP in the cytosol_0. 13-methyl-trans-tetra-dec-2-enoyl-ACP:NAD+ oxidoreductase (A-specific) (EC 1.3.1.0), encoded by fig|1736240.5.peg.1998.
- Malonyl-acyl-carrierprotein- + 13-methyl-tetra-decanoyl-ACP -> CO2 + ACP + 15-methyl-3-oxo-hexa-decanoyl-ACP in the cytosol_0. 13-methyl-tetra-decanoyl-ACP:malonyl-[acyl-carrier-protein] C-acyltransferase (decarboxylating) (EC 2.3.1.0), encoded by fig|1736240.5.peg.4233 and (fig|1736240.5.peg.1836 or fig|1736240.5.peg.4237).
- NADPH + H+ + 15-methyl-3-oxo-hexa-decanoyl-ACP <-> NADP + 15-methyl-3-hydroxy-hexa-decanoyl-ACP in the cytosol_0. 15-methyl-3-oxo-hexa-decanoyl-ACP:NADP+ oxidoreductase (EC 1.1.1.0), encoded by fig|1736240.5.peg.1722 or fig|1736240.5.peg.1493 or fig|1736240.5.peg.2498 or fig|1736240.5.peg.1507 or fig|1736240.5.peg.1514 or fig|1736240.5.peg.4235 or fig|1736240.5.peg.1798 or fig|1736240.5.peg.1138 or fig|1736240.5.peg.1504 or fig|1736240.5.peg.173 or fig|1736240.5.peg.1351 or fig|1736240.5.peg.84 or fig|1736240.5.peg.1506 or fig|1736240.5.peg.3043 or fig|1736240.5.peg.3247 or fig|1736240.5.peg.4185 or fig|1736240.5.peg.675.
- 15-methyl-3-hydroxy-hexa-decanoyl-ACP -> H2O + 15-methyl-trans-hexa-dec-2-enoyl-ACP in the cytosol_0. 15-methyl-3-hydroxy-hexa-decanoyl-ACP hydro-lyase (EC 4.2.1.0), encoded by unknown gene.
- NADPH + H+ + 15-methyl-trans-hexa-dec-2-enoyl-ACP -> NADP + 15-methyl-hexa-decanoyl-ACP in the cytosol_0. 15-methyl-trans-hexa-dec-2-enoyl-ACP:NADP+ oxidoreductase (A-specific) (EC 1.3.1.0), encoded by fig|1736240.5.peg.673.
- NADH + H+ + 15-methyl-trans-hexa-dec-2-enoyl-ACP -> NAD + 15-methyl-hexa-decanoyl-ACP in the cytosol_0. 15-methyl-trans-hexa-dec-2-enoyl-ACP:NAD+ oxidoreductase (A-specific) (EC 1.3.1.0), encoded by fig|1736240.5.peg.1998.
- NADPH + H+ + 13-methyl-trans-tetra-dec-2-enoyl-ACP -> NADP + 13-methyl-tetra-decanoyl-ACP in the cytosol_0. 13-methyl-trans-tetra-dec-2-enoyl-ACP:NADP+ oxidoreductase (A-specific) (EC 1.3.1.0), encoded by fig|1736240.5.peg.673.
- NADPH + H+ + 11-methyl-trans-dodec-2-enoyl-ACP -> NADP + 11-methyl-dodecanoyl-ACP in the cytosol_0. 11-methyl-trans-dodec-2-enoyl-ACP:NADP+ oxidoreductase (A-specific) (EC 1.3.1.0), encoded by fig|1736240.5.peg.673.
- NADPH + H+ + 9-methyl-trans-dec-2-enoyl-ACP -> NADP + 9-methyl-decanoyl-ACP in the cytosol_0. 9-methyl-trans-dec-2-enoyl-ACP:NADP+ oxidoreductase (A-specific) (EC 1.3.1.0), encoded by fig|1736240.5.peg.673.
- Malonyl-acyl-carrierprotein- + 6-methyl-octanoyl-ACP -> CO2 + ACP + 8-methyl-3-oxo-decanoyl-ACP in the cytosol_0. 6-methyl-octanoyl-ACP:malonyl-[acyl-carrier-protein] C-acyltransferase (decarboxylating) (EC 2.3.1.0), encoded by (fig|1736240.5.peg.1836 or fig|1736240.5.peg.4237) and fig|1736240.5.peg.4233.
- NADPH + H+ + 8-methyl-3-oxo-decanoyl-ACP <-> NADP + 8-methyl-3-hydroxy-decanoyl-ACP in the cytosol_0. 8-methyl-3-oxo-decanoyl-ACP:NADP+ oxidoreductase (EC 1.1.1.0), encoded by fig|1736240.5.peg.4235 or fig|1736240.5.peg.1138 or fig|1736240.5.peg.1798 or fig|1736240.5.peg.1351 or fig|1736240.5.peg.1504 or fig|1736240.5.peg.173 or fig|1736240.5.peg.84 or fig|1736240.5.peg.1506 or fig|1736240.5.peg.3043 or fig|1736240.5.peg.3247 or fig|1736240.5.peg.4185 or fig|1736240.5.peg.675 or fig|1736240.5.peg.1722 or fig|1736240.5.peg.1493 or fig|1736240.5.peg.2498 or fig|1736240.5.peg.1507 or fig|1736240.5.peg.1514.
- 8-methyl-3-hydroxy-decanoyl-ACP -> H2O + 8-methyl-trans-dec-2-enoyl-ACP in the cytosol_0. 8-methyl-3-hydroxy-decanoyl-ACP hydro-lyase (EC 4.2.1.0), encoded by unknown gene.
- NADH + H+ + 8-methyl-trans-dec-2-enoyl-ACP -> NAD + 8-methyl-decanoyl-ACP in the cytosol_0. 8-methyl-trans-dec-2-enoyl-ACP:NAD+ oxidoreductase (A-specific) (EC 1.3.1.0), encoded by fig|1736240.5.peg.1998.
- Malonyl-acyl-carrierprotein- + 8-methyl-decanoyl-ACP -> CO2 + ACP + 10-methyl-3-oxo-dodecanoyl-ACP in the cytosol_0. 8-methyl-decanoyl-ACP:malonyl-[acyl-carrier-protein] C-acyltransferase (decarboxylating) (EC 2.3.1.0), encoded by fig|1736240.5.peg.4233 and (fig|1736240.5.peg.4237 or fig|1736240.5.peg.1836).
- NADPH + H+ + 10-methyl-3-oxo-dodecanoyl-ACP <-> NADP + 10-methyl-3-hydroxy-dodecanoyl-ACP in the cytosol_0. 10-methyl-3-oxo-dodecanoyl-ACP:NADP+ oxidoreductase (EC 1.1.1.0), encoded by fig|1736240.5.peg.1514 or fig|1736240.5.peg.2498 or fig|1736240.5.peg.1507 or fig|1736240.5.peg.1722 or fig|1736240.5.peg.1493 or fig|1736240.5.peg.4185 or fig|1736240.5.peg.675 or fig|1736240.5.peg.84 or fig|1736240.5.peg.3043 or fig|1736240.5.peg.1506 or fig|1736240.5.peg.3247 or fig|1736240.5.peg.1504 or fig|1736240.5.peg.1351 or fig|1736240.5.peg.173 or fig|1736240.5.peg.4235 or fig|1736240.5.peg.1798 or fig|1736240.5.peg.1138.
- 10-methyl-3-hydroxy-dodecanoyl-ACP -> H2O + 10-methyl-trans-dodec-2-enoyl-ACP in the cytosol_0. 10-methyl-3-hydroxy-dodecanoyl-ACP hydro-lyase (EC 4.2.1.0), encoded by unknown gene.
- NADPH + H+ + 10-methyl-trans-dodec-2-enoyl-ACP -> NADP + 10-methyl-dodecanoyl-ACP in the cytosol_0. 10-methyl-trans-dodec-2-enoyl-ACP:NADP+ oxidoreductase (A-specific) (EC 1.3.1.0), encoded by fig|1736240.5.peg.673.
- Malonyl-acyl-carrierprotein- + 10-methyl-dodecanoyl-ACP -> CO2 + ACP + 12-methyl-3-oxo-tetra-decanoyl-ACP in the cytosol_0. 10-methyl-dodecanoyl-ACP:malonyl-[acyl-carrier-protein] C-acyltransferase (decarboxylating) (EC 2.3.1.0), encoded by (fig|1736240.5.peg.4237 or fig|1736240.5.peg.1836) and fig|1736240.5.peg.4233.
- NADPH + H+ + 12-methyl-3-oxo-tetra-decanoyl-ACP <-> NADP + 12-methyl-3-hydroxy-tetra-decanoyl-ACP in the cytosol_0. 12-methyl-3-oxo-tetra-decanoyl-ACP:NADP+ oxidoreductase (EC 1.1.1.0), encoded by fig|1736240.5.peg.1514 or fig|1736240.5.peg.2498 or fig|1736240.5.peg.1507 or fig|1736240.5.peg.1722 or fig|1736240.5.peg.1493 or fig|1736240.5.peg.675 or fig|1736240.5.peg.4185 or fig|1736240.5.peg.3043 or fig|1736240.5.peg.1506 or fig|1736240.5.peg.84 or fig|1736240.5.peg.3247 or fig|1736240.5.peg.1351 or fig|1736240.5.peg.1504 or fig|1736240.5.peg.173 or fig|1736240.5.peg.4235 or fig|1736240.5.peg.1798 or fig|1736240.5.peg.1138.
- 12-methyl-3-hydroxy-tetra-decanoyl-ACP -> 12-methyl-trans-tetra-dec-2-enoyl-ACP + H2O in the cytosol_0. 12-methyl-3-hydroxy-tetra-decanoyl-ACP hydro-lyase (EC 4.2.1.0), encoded by unknown gene.
- NADH + H+ + 12-methyl-trans-tetra-dec-2-enoyl-ACP -> NAD + 12-methyl-tetra-decanoyl-ACP in the cytosol_0. 12-methyl-trans-tetra-dec-2-enoyl-ACP:NAD+ oxidoreductase (A-specific) (EC 1.3.1.0), encoded by fig|1736240.5.peg.1998.
- Malonyl-acyl-carrierprotein- + 12-methyl-tetra-decanoyl-ACP -> CO2 + ACP + 14-methyl-3-oxo-hexa-decanoyl-ACP in the cytosol_0. 12-methyl-tetra-decanoyl-ACP:malonyl-[acyl-carrier-protein] C-acyltransferase (decarboxylating) (EC 2.3.1.0), encoded by (fig|1736240.5.peg.1836 or fig|1736240.5.peg.4237) and fig|1736240.5.peg.4233.
- NADPH + H+ + 14-methyl-3-oxo-hexa-decanoyl-ACP <-> NADP + 14-methyl-3-hydroxy-hexa-decanoyl-ACP in the cytosol_0. 14-methyl-3-oxo-hexa-decanoyl-ACP:NADP+ oxidoreductase (EC 1.1.1.0), encoded by fig|1736240.5.peg.675 or fig|1736240.5.peg.4185 or fig|1736240.5.peg.3043 or fig|1736240.5.peg.1506 or fig|1736240.5.peg.84 or fig|1736240.5.peg.3247 or fig|1736240.5.peg.1504 or fig|1736240.5.peg.173 or fig|1736240.5.peg.1351 or fig|1736240.5.peg.4235 or fig|1736240.5.peg.1798 or fig|1736240.5.peg.1138 or fig|1736240.5.peg.1514 or fig|1736240.5.peg.2498 or fig|1736240.5.peg.1507 or fig|1736240.5.peg.1722 or fig|1736240.5.peg.1493.
- 14-methyl-3-hydroxy-hexa-decanoyl-ACP -> H2O + 14-methyl-trans-hexa-dec-2-enoyl-ACP in the cytosol_0. 14-methyl-3-hydroxy-hexa-decanoyl-ACP hydro-lyase (EC 4.2.1.0), encoded by unknown gene.
- NADPH + H+ + 14-methyl-trans-hexa-dec-2-enoyl-ACP -> NADP + 14-methyl-hexa-decanoyl-ACP in the cytosol_0. 14-methyl-trans-hexa-dec-2-enoyl-ACP:NADP+ oxidoreductase (A-specific) (EC 1.3.1.0), encoded by fig|1736240.5.peg.673.
- NADH + H+ + 14-methyl-trans-hexa-dec-2-enoyl-ACP -> NAD + 14-methyl-hexa-decanoyl-ACP in the cytosol_0. 14-methyl-trans-hexa-dec-2-enoyl-ACP:NAD+ oxidoreductase (A-specific) (EC 1.3.1.0), encoded by fig|1736240.5.peg.1998.
- NADPH + H+ + 12-methyl-trans-tetra-dec-2-enoyl-ACP -> NADP + 12-methyl-tetra-decanoyl-ACP in the cytosol_0. 12-methyl-trans-tetra-dec-2-enoyl-ACP:NADP+ oxidoreductase (A-specific) (EC 1.3.1.0), encoded by fig|1736240.5.peg.673.
- NADH + H+ + 10-methyl-trans-dodec-2-enoyl-ACP -> NAD + 10-methyl-dodecanoyl-ACP in the cytosol_0. 10-methyl-trans-dodec-2-enoyl-ACP:NAD+ oxidoreductase (A-specific) (EC 1.3.1.0), encoded by fig|1736240.5.peg.1998.
- NADPH + H+ + 8-methyl-trans-dec-2-enoyl-ACP -> NADP + 8-methyl-decanoyl-ACP in the cytosol_0. 8-methyl-trans-dec-2-enoyl-ACP:NADP+ oxidoreductase (A-specific) (EC 1.3.1.0), encoded by fig|1736240.5.peg.673.
- Malonyl-acyl-carrierprotein- + 4-methyl-pentanoyl-ACP -> CO2 + ACP + 6-methyl-3-oxo-heptanoyl-ACP in the cytosol_0. 4-methyl-pentanoyl-ACP:malonyl-[acyl-carrier-protein] C-acyltransferase (decarboxylating) (EC 2.3.1.0), encoded by fig|1736240.5.peg.4233 and (fig|1736240.5.peg.1836 or fig|1736240.5.peg.4237).
- NADPH + H+ + 6-methyl-3-oxo-heptanoyl-ACP <-> NADP + 6-methyl-3-hydroxy-heptanoyl-ACP in the cytosol_0. 6-methyl-3-oxo-heptanoyl-ACP:NADP+ oxidoreductase (EC 1.1.1.0), encoded by fig|1736240.5.peg.1493 or fig|1736240.5.peg.1722 or fig|1736240.5.peg.1514 or fig|1736240.5.peg.1507 or fig|1736240.5.peg.2498 or fig|1736240.5.peg.1351 or fig|1736240.5.peg.1504 or fig|1736240.5.peg.173 or fig|1736240.5.peg.1798 or fig|1736240.5.peg.1138 or fig|1736240.5.peg.4235 or fig|1736240.5.peg.675 or fig|1736240.5.peg.4185 or fig|1736240.5.peg.3247 or fig|1736240.5.peg.3043 or fig|1736240.5.peg.1506 or fig|1736240.5.peg.84.
- Malonyl-acyl-carrierprotein- + 6-methyl-heptanoyl-ACP -> CO2 + ACP + 8-methyl-3-oxo-nonanoyl-ACP in the cytosol_0. 6-methyl-heptanoyl-ACP:malonyl-[acyl-carrier-protein] C-acyltransferase (decarboxylating) (EC 2.3.1.0), encoded by fig|1736240.5.peg.4233 and (fig|1736240.5.peg.1836 or fig|1736240.5.peg.4237).
- NADPH + H+ + 8-methyl-3-oxo-nonanoyl-ACP <-> NADP + 8-methyl-3-hydroxy-nonanoyl-ACP in the cytosol_0. 8-methyl-3-oxo-nonanoyl-ACP:NADP+ oxidoreductase (EC 1.1.1.0), encoded by fig|1736240.5.peg.4185 or fig|1736240.5.peg.675 or fig|1736240.5.peg.84 or fig|1736240.5.peg.3043 or fig|1736240.5.peg.1506 or fig|1736240.5.peg.3247 or fig|1736240.5.peg.1504 or fig|1736240.5.peg.1351 or fig|1736240.5.peg.173 or fig|1736240.5.peg.4235 or fig|1736240.5.peg.1798 or fig|1736240.5.peg.1138 or fig|1736240.5.peg.1514 or fig|1736240.5.peg.2498 or fig|1736240.5.peg.1507 or fig|1736240.5.peg.1722 or fig|1736240.5.peg.1493.
- Malonyl-acyl-carrierprotein- + 12-methyl-tridecanoyl-ACP -> CO2 + ACP + 14-methyl-3-oxo-pentadecanoyl-ACP in the cytosol_0. 12-methyl-tridecanoyl-ACP:malonyl-[acyl-carrier-protein] C-acyltransferase (decarboxylating) (EC 2.3.1.0), encoded by (fig|1736240.5.peg.4237 or fig|1736240.5.peg.1836) and fig|1736240.5.peg.4233.
- NADPH + H+ + 14-methyl-3-oxo-pentadecanoyl-ACP <-> NADP + 14-methyl-3-hydroxy-pentadecanoyl-ACP in the cytosol_0. 14-methyl-3-oxo-pentadecanoyl-ACP:NADP+ oxidoreductase (EC 1.1.1.0), encoded by fig|1736240.5.peg.675 or fig|1736240.5.peg.4185 or fig|1736240.5.peg.3247 or fig|1736240.5.peg.3043 or fig|1736240.5.peg.1506 or fig|1736240.5.peg.84 or fig|1736240.5.peg.173 or fig|1736240.5.peg.1504 or fig|1736240.5.peg.1351 or fig|1736240.5.peg.1798 or fig|1736240.5.peg.1138 or fig|1736240.5.peg.4235 or fig|1736240.5.peg.1514 or fig|1736240.5.peg.1507 or fig|1736240.5.peg.2498 or fig|1736240.5.peg.1493 or fig|1736240.5.peg.1722.
- Malonyl-acyl-carrierprotein- + 5-methyl-hexanoyl-ACP -> CO2 + ACP + 7-methyl-3-oxo-octanoyl-ACP in the cytosol_0. 5-methyl-hexanoyl-ACP:malonyl-[acyl-carrier-protein] C-acyltransferase (decarboxylating) (EC 2.3.1.0), encoded by (fig|1736240.5.peg.1836 or fig|1736240.5.peg.4237) and fig|1736240.5.peg.4233.
- NADPH + H+ + 7-methyl-3-oxo-octanoyl-ACP <-> NADP + 7-methyl-3-hydroxy-octanoyl-ACP in the cytosol_0. 7-methyl-3-oxo-octanoyl-ACP:NADP+ oxidoreductase (EC 1.1.1.0), encoded by fig|1736240.5.peg.1507 or fig|1736240.5.peg.2498 or fig|1736240.5.peg.1514 or fig|1736240.5.peg.1493 or fig|1736240.5.peg.1722 or fig|1736240.5.peg.3247 or fig|1736240.5.peg.3043 or fig|1736240.5.peg.1506 or fig|1736240.5.peg.84 or fig|1736240.5.peg.675 or fig|1736240.5.peg.4185 or fig|1736240.5.peg.1798 or fig|1736240.5.peg.1138 or fig|1736240.5.peg.4235 or fig|1736240.5.peg.1351 or fig|1736240.5.peg.1504 or fig|1736240.5.peg.173.
- 7-methyl-3-hydroxy-octanoyl-ACP -> H2O + 7-methyl-trans-oct-2-enoyl-ACP in the cytosol_0. 7-methyl-3-hydroxy-octanoyl-ACP hydro-lyase (EC 4.2.1.0), encoded by unknown gene.
- NADH + H+ + 7-methyl-trans-oct-2-enoyl-ACP -> NAD + 7-methyl-octanoyl-ACP in the cytosol_0. 7-methyl-trans-oct-2-enoyl-ACP:NAD+ oxidoreductase (A-specific) (EC 1.3.1.0), encoded by fig|1736240.5.peg.1998.
- NADPH + H+ + 7-methyl-trans-oct-2-enoyl-ACP -> NADP + 7-methyl-octanoyl-ACP in the cytosol_0. 7-methyl-trans-oct-2-enoyl-ACP:NADP+ oxidoreductase (A-specific) (EC 1.3.1.0), encoded by fig|1736240.5.peg.673.
- Malonyl-acyl-carrierprotein- + 4-methyl-hexanoyl-ACP -> CO2 + ACP + 6-methyl-3-oxo-octanoyl-ACP in the cytosol_0. 4-methyl-hexanoyl-ACP:malonyl-[acyl-carrier-protein] C-acyltransferase (decarboxylating) (EC 2.3.1.0), encoded by fig|1736240.5.peg.4233 and (fig|1736240.5.peg.4237 or fig|1736240.5.peg.1836).
- NADPH + H+ + 6-methyl-3-oxo-octanoyl-ACP <-> NADP + 6-methyl-3-hydroxy-octanoyl-ACP in the cytosol_0. 6-methyl-3-oxo-octanoyl-ACP:NADP+ oxidoreductase (EC 1.1.1.0), encoded by fig|1736240.5.peg.3247 or fig|1736240.5.peg.3043 or fig|1736240.5.peg.1506 or fig|1736240.5.peg.84 or fig|1736240.5.peg.675 or fig|1736240.5.peg.4185 or fig|1736240.5.peg.1798 or fig|1736240.5.peg.1138 or fig|1736240.5.peg.4235 or fig|1736240.5.peg.173 or fig|1736240.5.peg.1504 or fig|1736240.5.peg.1351 or fig|1736240.5.peg.1507 or fig|1736240.5.peg.2498 or fig|1736240.5.peg.1514 or fig|1736240.5.peg.1493 or fig|1736240.5.peg.1722.
- 6-methyl-3-hydroxy-octanoyl-ACP -> 6-methyl-trans-oct-2-enoyl-ACP + H2O in the cytosol_0. 6-methyl-3-hydroxy-octanoyl-ACP hydro-lyase (EC 4.2.1.0), encoded by unknown gene.
- NADH + H+ + 6-methyl-trans-oct-2-enoyl-ACP -> NAD + 6-methyl-octanoyl-ACP in the cytosol_0. 6-methyl-trans-oct-2-enoyl-ACP:NAD+ oxidoreductase (A-specific) (EC 1.3.1.0), encoded by fig|1736240.5.peg.1998.
- NADPH + H+ + 6-methyl-trans-oct-2-enoyl-ACP -> NADP + 6-methyl-octanoyl-ACP in the cytosol_0. 6-methyl-trans-oct-2-enoyl-ACP:NADP+ oxidoreductase (A-specific) (EC 1.3.1.0), encoded by fig|1736240.5.peg.673.
- hexadecanoyl-acp + Malonyl-acyl-carrierprotein- -> CO2 + ACP + 3-Oxooctodecanoyl-ACP in the cytosol_0. 3-Oxooctodecanoyl-ACP:malonyl-[acyl-carrier-protein] C-acyltransferase (decarboxylating) (EC 2.3.1.0), encoded by fig|1736240.5.peg.4233 and (fig|1736240.5.peg.1836 or fig|1736240.5.peg.4237).
- NADPH + H+ + 3-Oxooctodecanoyl-ACP <-> NADP + 3-Hydroxyoctodecanoyl-ACP in the cytosol_0. 3-Hydroxyoctodecanoyl-ACP:NADP+ oxidoreductase (EC 1.1.1.0), encoded by fig|1736240.5.peg.1504 or fig|1736240.5.peg.1351 or fig|1736240.5.peg.173 or fig|1736240.5.peg.1138 or fig|1736240.5.peg.1798 or fig|1736240.5.peg.4235 or fig|1736240.5.peg.675 or fig|1736240.5.peg.4185 or fig|1736240.5.peg.3247 or fig|1736240.5.peg.1506 or fig|1736240.5.peg.3043 or fig|1736240.5.peg.84 or fig|1736240.5.peg.1493 or fig|1736240.5.peg.1722 or fig|1736240.5.peg.1514 or fig|1736240.5.peg.1507 or fig|1736240.5.peg.2498.
- Malonyl-acyl-carrierprotein- + 8-methyl-nonanoyl-ACP -> CO2 + ACP + 10-methyl-3-oxo-undecanoyl-ACP in the cytosol_0. 8-methyl-nonanoyl-ACP:malonyl-[acyl-carrier-protein] C-acyltransferase (decarboxylating) (EC 2.3.1.0), encoded by fig|1736240.5.peg.4233 and (fig|1736240.5.peg.1836 or fig|1736240.5.peg.4237).
- NADPH + H+ + 10-methyl-3-oxo-undecanoyl-ACP <-> NADP + 10-methyl-3-hydroxy-undecanoyl-ACP in the cytosol_0. 10-methyl-3-oxo-undecanoyl-ACP:NADP+ oxidoreductase (EC 1.1.1.0), encoded by fig|1736240.5.peg.1514 or fig|1736240.5.peg.1507 or fig|1736240.5.peg.2498 or fig|1736240.5.peg.1493 or fig|1736240.5.peg.1722 or fig|1736240.5.peg.4185 or fig|1736240.5.peg.675 or fig|1736240.5.peg.3247 or fig|1736240.5.peg.84 or fig|1736240.5.peg.1506 or fig|1736240.5.peg.3043 or fig|1736240.5.peg.1504 or fig|1736240.5.peg.1351 or fig|1736240.5.peg.173 or fig|1736240.5.peg.1798 or fig|1736240.5.peg.1138 or fig|1736240.5.peg.4235.
- Malonyl-acyl-carrierprotein- + 10-methyl-undecanoyl-ACP -> CO2 + ACP + 12-methyl-3-oxo-tridecanoyl-ACP in the cytosol_0. 10-methyl-undecanoyl-ACP:malonyl-[acyl-carrier-protein] C-acyltransferase (decarboxylating) (EC 2.3.1.0), encoded by fig|1736240.5.peg.4233 and (fig|1736240.5.peg.4237 or fig|1736240.5.peg.1836).
- NADPH + H+ + 12-methyl-3-oxo-tridecanoyl-ACP <-> NADP + 12-methyl-3-hydroxy-tridecanoyl-ACP in the cytosol_0. 12-methyl-3-oxo-tridecanoyl-ACP:NADP+ oxidoreductase (EC 1.1.1.0), encoded by fig|1736240.5.peg.1722 or fig|1736240.5.peg.1493 or fig|1736240.5.peg.2498 or fig|1736240.5.peg.1507 or fig|1736240.5.peg.1514 or fig|1736240.5.peg.4235 or fig|1736240.5.peg.1138 or fig|1736240.5.peg.1798 or fig|1736240.5.peg.173 or fig|1736240.5.peg.1504 or fig|1736240.5.peg.1351 or fig|1736240.5.peg.84 or fig|1736240.5.peg.3043 or fig|1736240.5.peg.1506 or fig|1736240.5.peg.3247 or fig|1736240.5.peg.4185 or fig|1736240.5.peg.675.
- NADPH + H+ + 5-methyl-3-oxo-hexanoyl-ACP <-> NADP + 5-methyl-3-hydroxy-hexanoyl-ACP in the cytosol_0. 5-methyl-3-oxo-hexanoyl-ACP:NADP+ oxidoreductase (EC 1.1.1.0), encoded by fig|1736240.5.peg.4235 or fig|1736240.5.peg.1798 or fig|1736240.5.peg.1138 or fig|1736240.5.peg.1504 or fig|1736240.5.peg.1351 or fig|1736240.5.peg.173 or fig|1736240.5.peg.3043 or fig|1736240.5.peg.1506 or fig|1736240.5.peg.84 or fig|1736240.5.peg.3247 or fig|1736240.5.peg.675 or fig|1736240.5.peg.4185 or fig|1736240.5.peg.1722 or fig|1736240.5.peg.1493 or fig|1736240.5.peg.2498 or fig|1736240.5.peg.1507 or fig|1736240.5.peg.1514.
- 5-methyl-3-hydroxy-hexanoyl-ACP -> H2O + 5-methyl-trans-hex-2-enoyl-ACP in the cytosol_0. 5-methyl-3-hydroxy-hexanoyl-ACP hydro-lyase (EC 4.2.1.0), encoded by unknown gene.
- NADPH + H+ + 5-methyl-trans-hex-2-enoyl-ACP -> NADP + 5-methyl-hexanoyl-ACP in the cytosol_0. 5-methyl-trans-hex-2-enoyl-ACP:NADP+ oxidoreductase (A-specific) (EC 1.3.1.0), encoded by fig|1736240.5.peg.673.
- NADH + H+ + 5-methyl-trans-hex-2-enoyl-ACP -> NAD + 5-methyl-hexanoyl-ACP in the cytosol_0. 5-methyl-trans-hex-2-enoyl-ACP:NAD+ oxidoreductase (A-specific) (EC 1.3.1.0), encoded by fig|1736240.5.peg.1998.
- NADPH + H+ + 4-methyl-3-oxo-pentanoyl-ACP <-> NADP + 4-methyl-3-hydroxy-pentanoyl-ACP in the cytosol_0. 4-methyl-3-oxo-pentanoyl-ACP:NADP+ oxidoreductase (EC 1.1.1.0), encoded by fig|1736240.5.peg.1507 or fig|1736240.5.peg.2498 or fig|1736240.5.peg.1514 or fig|1736240.5.peg.1493 or fig|1736240.5.peg.1722 or fig|1736240.5.peg.3247 or fig|1736240.5.peg.84 or fig|1736240.5.peg.3043 or fig|1736240.5.peg.1506 or fig|1736240.5.peg.4185 or fig|1736240.5.peg.675 or fig|1736240.5.peg.1138 or fig|1736240.5.peg.1798 or fig|1736240.5.peg.4235 or fig|1736240.5.peg.173 or fig|1736240.5.peg.1504 or fig|1736240.5.peg.1351.
- NADPH + H+ + 4-methyl-3-oxo-hexanoyl-ACP <-> NADP + 4-methyl-3-hydroxy-hexanoyl-ACP in the cytosol_0. 4-methyl-3-oxo-hexanoyl-ACP:NADP+ oxidoreductase (EC 1.1.1.0), encoded by fig|1736240.5.peg.4235 or fig|1736240.5.peg.1138 or fig|1736240.5.peg.1798 or fig|1736240.5.peg.1504 or fig|1736240.5.peg.173 or fig|1736240.5.peg.1351 or fig|1736240.5.peg.84 or fig|1736240.5.peg.1506 or fig|1736240.5.peg.3043 or fig|1736240.5.peg.3247 or fig|1736240.5.peg.4185 or fig|1736240.5.peg.675 or fig|1736240.5.peg.1722 or fig|1736240.5.peg.1493 or fig|1736240.5.peg.2498 or fig|1736240.5.peg.1507 or fig|1736240.5.peg.1514.
- 4-methyl-3-hydroxy-hexanoyl-ACP -> H2O + 4-methyl-trans-hex-2-enoyl-ACP in the cytosol_0. 4-methyl-3-hydroxy-hexanoyl-ACP hydro-lyase (EC 4.2.1.0), encoded by unknown gene.
- NADPH + H+ + 4-methyl-trans-hex-2-enoyl-ACP -> NADP + 4-methyl-hexanoyl-ACP in the cytosol_0. 4-methyl-trans-hex-2-enoyl-ACP:NADP+ oxidoreductase (A-specific) (EC 1.3.1.0), encoded by fig|1736240.5.peg.673.
- NADH + H+ + 4-methyl-trans-hex-2-enoyl-ACP -> NAD + 4-methyl-hexanoyl-ACP in the cytosol_0. 4-methyl-trans-hex-2-enoyl-ACP:NAD+ oxidoreductase (A-specific) (EC 1.3.1.0), encoded by fig|1736240.5.peg.1998.
- 24 UDP-N-acetylglucosamine + Anteisoheptadecanoyllipoteichoic acid (n=24), linked, unsubstituted <-> 24 UDP + Anteisoheptadecanoyllipoteichoic acid (n=24), linked, N-acetyl-D-glucosamine in the cytosol_0. anteisoheptadecanoyl-lipoteichoic acid synthesis (n=24), linked, N-acetylglucosamine substituted (EC 2.7.8.-), encoded by fig|1736240.5.peg.1113.
- H2O + Cyanate -> Carbamate in the cytosol_0. carbamate hydro-lyase (EC 4.2.1.104), encoded by fig|1736240.5.peg.1645.
- -> DNA replication in the cytosol_0. DNA replication, encoded by fig|1736240.5.peg.432 and fig|1736240.5.peg.433 and fig|1736240.5.peg.978 and (fig|1736240.5.peg.434 or fig|1736240.5.peg.818) and fig|1736240.5.peg.3954 and fig|1736240.5.peg.1534 and fig|1736240.5.peg.1372 and unknown genes and fig|1736240.5.peg.5094 and fig|1736240.5.peg.5222 and fig|1736240.5.peg.520 and fig|1736240.5.peg.797 and fig|1736240.5.peg.5224 and unknown gene and fig|1736240.5.peg.5115 and fig|1736240.5.peg.5045 and (fig|1736240.5.peg.2572 or fig|1736240.5.peg.3801) and fig|1736240.5.peg.3341 and (fig|1736240.5.peg.391 or fig|1736240.5.peg.4719 or fig|1736240.5.peg.1556) and unknown genes and fig|1736240.5.peg.5048.
- ATP + Guanidinoethyl methyl phosphate <-> ADP + H+ + N'-Phosphoguanidinoethyl methyl phosphate in the cytosol_0. ATP:guanidinoethyyl-methyl-phosphate phosphotransferase (EC 2.7.3.7), encoded by fig|1736240.5.peg.1003.
- H2O + ATP + GTP + Sulfate <-> Phosphate + PPi + GDP + H+ + APS in the cytosol_0. Sulfate adenyltransferase, encoded by fig|1736240.5.peg.4498 and fig|1736240.5.peg.4497.
- APS + trdrd -> AMP + H+ + Sulfite + trdox in the cytosol_0. AMP sulfite thioredoxin disulfide oxidoreductaseadenosine 5 phosphosulfate forming (EC 1.8.4.10), encoded by fig|1736240.5.peg.4499 and unknown gene.
- H2O + trdox + Peptide-L-methionine <-> trdrd + Peptide-L-methionine (R)-S-oxide in the cytosol_0. peptide-methionine:thioredoxin-disulfide S-oxidoreductase (EC 1.8.4.12), encoded by fig|1736240.5.peg.1334.
- H2S2O3 + O-Acetyl-L-serine + trdrd -> Acetate + H+ + Sulfite + L-Cysteine + trdox in the cytosol_0. O3 acetyl L serine thiosulfate 2 amino 2 carboxyethyltransferase reducing L cysteine forming (EC 2.5.1.47, 2.5.1.49), encoded by fig|1736240.5.peg.2883.
- Citrate <-> Acetate + Oxaloacetate in the cytosol_0. citrate oxaloacetate lyase forming acetate from the pro S carboxymethyl group of citrate (EC 4.1.3.6), encoded by fig|1736240.5.peg.3808.
- H2O + 1-Alkyl-2-acetyl-sn-glycerol <-> Acetate + H+ + 1-Alkyl-sn-glycerol in the cytosol_0. 2-Acetyl-1-alkyl-sn-glycerol acetylhydrolase (EC 3.1.1.71), encoded by fig|1736240.5.peg.393.
- 1.8225 NADPH + 0.8977 D-Erythrose4-phosphate + 0.5191 Phosphoenolpyruvate + 3.547 NAD + 41.257 H2O + 3.7478 Acetyl-CoA + 41.257 ATP + 2.8328 Pyruvate + 1.496 3-Phosphoglycerate + 1.7867 Oxaloacetate + 0.0709 D-fructose-6-phosphate + 0.8977 ribose-5-phosphate + 0.129 Glyceraldehyde3-phosphate + 1.0789 2-Oxoglutarate + 0.205 D-glucose-6-phosphate -> 3.547 NADH + 1.8225 NADP + 41.257 ADP + 3.7478 CoA + 41.257 Phosphate + 46.6265 H+ + Biomass in the cytosol_0. coreBiomass, no gene assigned.
- H2O2 + trdrd -> 2 H2O + trdox in the cytosol_0. hydrogen peroxide reductase (thioredoxin) (EC 1.11.1.-), encoded by fig|1736240.5.peg.1198 or fig|1736240.5.peg.966 or fig|1736240.5.peg.984.
- Succinylbenzoyl-CoA -> CoA + 1-4-Dihydroxy-2-naphthoate in the cytosol_0. O-Succinylbenzoyl-CoA 1,4-dihydroxy-2-naphthoate-lyase (EC 4.1.3.36), encoded by fig|1736240.5.peg.5122 or fig|1736240.5.peg.4369 or fig|1736240.5.peg.5123 or fig|1736240.5.peg.1885 or fig|1736240.5.peg.1715.
- H2O + Deoxylimonate <-> H+ + Deoxylimononic acid D-ring-lactone in the cytosol_0. Deoxylimonate A-ring-lactonohydrolase (EC 3.1.1.46), encoded by fig|1736240.5.peg.2948 or fig|1736240.5.peg.462 or fig|1736240.5.peg.773.
- FADH2 + Ubiquinone-8 -> FAD + H+ + Ubiquinol-8 in the cytosol_0. succinate dehyrdogenase, encoded by (fig|1736240.5.peg.3814 and fig|1736240.5.peg.3813) or fig|1736240.5.peg.3811 or fig|1736240.5.peg.3812.
- CMP-N-acetylneuraminate + GT1a <-> CMP + H+ + GQ1 in the cytosol_0. rxn03463 (EC 2.4.99.8), encoded by fig|1736240.5.peg.892.
- ATP + Nucleoside phosphate <-> ADP + NDP in the cytosol_0. ATP:nucleoside-phosphate phosphotransferase (EC 2.7.4.4), encoded by fig|1736240.5.peg.2372.
- S-Adenosyl-L-methionine + Tetrahydropteroyltri-L-glutamate -> S-Adenosyl-homocysteine + H+ + 5-Methyltetrahydropteroyltri-L-glutamate in the cytosol_0. Methyltransferase (EC 2.1.1.-), encoded by fig|1736240.5.peg.1724.
- S-Adenosyl-L-methionine + Phospholipid olefinic fatty acid <-> S-Adenosyl-homocysteine + H+ + Phospholipid methylene fatty acid in the cytosol_0. S Adenosyl L methionine unsaturated phospholipid methyltransferase methenylating (EC 2.1.1.16), encoded by fig|1736240.5.peg.2475 or fig|1736240.5.peg.4703.
- S-Adenosyl-L-methionine + 2 H+ + Cobalt-precorrin 2 <-> S-Adenosyl-homocysteine + Cobalt-precorrin 3 in the cytosol_0. Cobalt precorrin 2 C20 methyltransferase (EC 2.1.1.151), encoded by fig|1736240.5.peg.2597.
- Ubiquinone-8 + tricarballylate <-> cis-Aconitate + Ubiquinol-8 in the cytosol_0. Tricarballylate oxidase, encoded by fig|1736240.5.peg.503 and fig|1736240.5.peg.502.
- NADP + Thiomorpholine 3-carboxylate <-> NADPH + H+ + 3,4-Dehydrothiomorpholine-3-carboxylate in the cytosol_0. thiomorpholine-3-carboxylate:NADP+ 5,6-oxidoreductase (EC 1.5.1.25), encoded by fig|1736240.5.peg.1726 or fig|1736240.5.peg.4506.
- NAD + Thiomorpholine 3-carboxylate <-> NADH + H+ + 3,4-Dehydrothiomorpholine-3-carboxylate in the cytosol_0. thiomorpholine-3-carboxylate:NAD+ 5,6-oxidoreductase (EC 1.5.1.25), encoded by fig|1736240.5.peg.4506 or fig|1736240.5.peg.1726.
- O2 + FMNH2 + Sulfoacetate -> H2O + Glyoxalate + FMN + H+ + Sulfite in the cytosol_0. FMNH2-dependent monooxygenase (sulfoacetate), encoded by fig|1736240.5.peg.4577 or fig|1736240.5.peg.4510.
- H2O + NAD + Glyoxalate <-> NADH + 2 H+ + Oxalate in the cytosol_0. aldehyde dehydrogenase (glyoxylate, NAD), encoded by fig|1736240.5.peg.5256 or fig|1736240.5.peg.4302 or fig|1736240.5.peg.2901 or fig|1736240.5.peg.537 or fig|1736240.5.peg.3828 or fig|1736240.5.peg.3799.
- Glycolate + Ubiquinone-8 <-> Glyoxalate + Ubiquinol-8 in the cytosol_0. Glycolate oxidase, encoded by (fig|1736240.5.peg.1774 or fig|1736240.5.peg.3756) and fig|1736240.5.peg.158 and fig|1736240.5.peg.160.
- H2O + D-O-Phosphoserine -> Phosphate + D-Serine in the cytosol_0. D-O-Phosphoserine phosphohydrolase (EC 3.1.3.3), encoded by fig|1736240.5.peg.4997.
- NADH + H+ + 2-C-methyl-D-erythritol2-4-cyclodiphosphate -> H2O + NAD + 1-Hydroxy-2-methyl-2-butenyl 4-diphosphate in the cytosol_0. 2C methyl D erythritol 2 4 cyclodiphosphate dehydratase, encoded by fig|1736240.5.peg.5088.
- CMP-N-acetylneuraminate + GD1a <-> CMP + H+ + GT1b in the cytosol_0. rxn03185 (EC 2.4.99.8), encoded by fig|1736240.5.peg.892.
- NAD + (R)-Mandelate <-> NADH + H+ + Benzoylformate in the cytosol_0. rxn02687 (EC 1.1.1.379, 1.2.1.-), encoded by fig|1736240.5.peg.4271.
- NADPH + H+ + 14-methyl-trans-pentadec-2-enoyl-ACP -> NADP + 14-methyl-pentadecanoyl-ACP in the cytosol_0. 14-methyl-trans-pentadec-2-enoyl-ACP:NADP+ oxidoreductase (A-specific) (EC 1.3.1.0), encoded by fig|1736240.5.peg.673.
- NADH + 2 H+ + Riboflavin <-> NAD + Reduced riboflavin in the cytosol_0. reduced riboflavin NAD plus oxidoreductase (EC 1.5.1.30, 1.5.1.41), encoded by fig|1736240.5.peg.4836.
- NADPH + H+ + 10-methyl-trans-undec-2-enoyl-ACP -> NADP + 10-methyl-undecanoyl-ACP in the cytosol_0. 10-methyl-trans-undec-2-enoyl-ACP:NADP+ oxidoreductase (A-specific) (EC 1.3.1.0), encoded by fig|1736240.5.peg.673.